Histidine metabolism in an organism or community that the file does not name
Subsystem of FNEF8-bin_6_1_model_KBase_model (celawson87/reverseEcology), a genome-scale metabolic model of an organism or community that the file does not name. It holds 13 reactions and 16 genes.
The model file names no subsystems; reactions are grouped by the subsystem or pathway that their identifiers have in BiGG, VMH, KEGG or MetaCyc, so a group may be only a fragment of its pathway.

1. 5-Amino-2-oxopentanoate:2-oxoglutarate aminotransferase (rxn02320_c0), EC 2.6.1.9
   2-Oxoglutarate + L-histidinol-phosphate <=> L-Glutamate + imidazole acetol-phosphate  (cytosol_0)
   Genes: (FNEF8-bin_6.genome.CDS.3152) and (FNEF8-bin_6.genome.CDS.2702)

2. N-Formimino-L-glutamate formiminohydrolase (rxn01639_c0), EC 3.5.3.8
   L-Glutamate + Formamide => H2O + N-Formimino-L-glutamate  (cytosol_0)
   Genes: FNEF8-bin_6.genome.CDS.2819

3. 5-Formiminotetrahydrofolate:L-glutamate N-formiminotransferase (rxn01641_c0), EC 2.1.2.5
   L-Glutamate + 5-Formiminotetrahydrofolate <=> Tetrahydrofolate + N-Formimino-L-glutamate  (cytosol_0)
   Genes: FNEF8-bin_6.genome.CDS.3066

4. 1 5 phospho D ribosyl ATP diphosphate phospho alpha D ribosyl transferase (rxn00789_c0), EC 2.4.2.17
   ATP + PRPP => PPi + H+ + Phosphoribosyl-ATP  (cytosol_0)
   Genes: ((FNEF8-bin_6.genome.CDS.2704)) or ((FNEF8-bin_6.genome.CDS.4303))

5. Phosphoribosyl-ATP pyrophosphohydrolase (rxn02834_c0), EC 3.6.1.31
   H2O + Phosphoribosyl-ATP => PPi + 2 H+ + Phosphoribosyl-AMP  (cytosol_0)
   Genes: (FNEF8-bin_6.genome.CDS.2697) and (FNEF8-bin_6.genome.CDS.2696)

6. 1-(5-phospho-D-ribosyl)-AMP 1,6-hydrolase (rxn02835_c0), EC 3.5.4.19
   H2O + Phosphoribosyl-AMP <=> phosphoribosylformiminoaicar-phosphate  (cytosol_0)
   Genes: (FNEF8-bin_6.genome.CDS.2697) and (FNEF8-bin_6.genome.CDS.2696)

7. N 5 Phospho D ribosylformimino 5 amino 1 5 phospho D ribosyl 4 imidazolecarboxamide ketol isomerase (rxn03175_c0), EC 5.3.1.16
   H+ + phosphoribosylformiminoaicar-phosphate <=> phosphoribulosylformimino-AICAR-phosphate  (cytosol_0)
   Genes: FNEF8-bin_6.genome.CDS.2699

8. Imidazole-glycerol-3-phosphate synthase (rxn03135_c0), EC 2.4.2.-, 4.1.3.-, 4.3.2.10
   L-Glutamine + phosphoribulosylformimino-AICAR-phosphate => L-Glutamate + 2 H+ + D-erythro-imidazol-glycerol-phosphate + AICAR  (cytosol_0)
   Genes: (FNEF8-bin_6.genome.CDS.2698) and (FNEF8-bin_6.genome.CDS.2700)

9. D-erythro-1-(Imidazol-4-yl)glycerol 3-phosphate hydro-lyase (rxn02473_c0), EC 4.2.1.19
   D-erythro-imidazol-glycerol-phosphate => H2O + imidazole acetol-phosphate  (cytosol_0)
   Genes: FNEF8-bin_6.genome.CDS.2701

10. L-Histidinol-phosphate phosphohydrolase (rxn02160_c0), EC 3.1.3.15
   H2O + L-histidinol-phosphate => Phosphate + L-Histidinol  (cytosol_0)
   Genes: FNEF8-bin_6.genome.CDS.2807

11. L-Histidinol:NAD+ oxidoreductase (rxn02159_c0), EC 1.1.1.23
   NAD + L-Histidinol <=> NADH + H+ + L-Histidinal  (cytosol_0)
   Genes: ((FNEF8-bin_6.genome.CDS.2703)) or ((FNEF8-bin_6.genome.CDS.2703))

12. L-Histidinal:NAD+ oxidoreductase (rxn00863_c0), EC 1.1.1.23
   H2O + NAD + L-Histidinal => NADH + 2 H+ + L-Histidine  (cytosol_0)
   Genes: ((FNEF8-bin_6.genome.CDS.2703)) or ((FNEF8-bin_6.genome.CDS.2703))

13. Imidazole acetaldehyde:NAD+ oxidoreductase (rxn02853_c0), EC 1.2.1.3
   H2O + NAD + Imidazole acetaldehyde => NADH + 2 H+ + 4-Imidazoleacetate  (cytosol_0)
   Genes: FNEF8-bin_6.genome.CDS.4018 or FNEF8-bin_6.genome.CDS.2592